One subsystem of Generated from BioCyc Pathway/Genome Database (SystemsBioinformatics/pub-data), a genome-scale metabolic model of Pseudomonas putida KT2440: 6 reactions and 9 genes.

1. THIOESTER-RXN-PENTANOYLCOA-CPD/WATER//VALERATE/CO-A/PROTON.45., EC 3.1.2.2
   pentanoyl-CoA + H2O => pentanoate + CoA + H+  (CCO-CYTOSOL)
   Genes: (PP_0418) or (PP_2318) or (PP_5356) or (PP_5331) or (PP_4975) or (PP_4762) or (PP_2308) or (PP_1466) or (PP_1218)
   Note: BIOCYC: THIOESTER-RXN

2. THIOESTER-RXN-CPD-14675/WATER//PRISTANATE/CO-A/PROTON.40., EC 3.1.2.2
   pristanoyl-CoA + H2O => pristanate + CoA + H+  (CCO-CYTOSOL)
   Genes: (PP_0418) or (PP_2318) or (PP_5356) or (PP_5331) or (PP_4975) or (PP_4762) or (PP_2308) or (PP_1466) or (PP_1218)
   Note: BIOCYC: THIOESTER-RXN

3. THIOESTER-RXN-CPD-196/WATER//CPD-195/CO-A/PROTON.35., EC 3.1.2.2
   octanoyl-CoA + H2O => octanoate + CoA + H+  (CCO-CYTOSOL)
   Genes: (PP_0418) or (PP_2318) or (PP_5356) or (PP_5331) or (PP_4975) or (PP_4762) or (PP_2308) or (PP_1466) or (PP_1218)
   Note: BIOCYC: THIOESTER-RXN

4. THIOESTER-RXN-BUTYRYL-COA/WATER//BUTYRIC_ACID/CO-A/PROTON.44., EC 3.1.2.2
   butanoyl-CoA + H2O => butanoate + CoA + H+  (CCO-CYTOSOL)
   Genes: (PP_0418) or (PP_2318) or (PP_5356) or (PP_5331) or (PP_4975) or (PP_4762) or (PP_2308) or (PP_1466) or (PP_1218)
   Note: BIOCYC: THIOESTER-RXN

5. THIOESTER-RXN-CPD-17638/WATER//CPD-17637/CO-A/PROTON.39., EC 3.1.2.2
   7-hydroxylauroyl-CoA + H2O => 7-hydroxylaurate + CoA + H+  (CCO-CYTOSOL)
   Genes: (PP_0418) or (PP_2318) or (PP_5356) or (PP_5331) or (PP_4975) or (PP_4762) or (PP_2308) or (PP_1466) or (PP_1218)
   Note: BIOCYC: THIOESTER-RXN

6. THIOESTER-RXN-HEXANOYL-COA/WATER//HEXANOATE/CO-A/PROTON.42., EC 3.1.2.2
   hexanoyl-CoA + H2O => hexanoate + CoA + H+  (CCO-CYTOSOL)
   Genes: (PP_0418) or (PP_2318) or (PP_5356) or (PP_5331) or (PP_4975) or (PP_4762) or (PP_2308) or (PP_1466) or (PP_1218)
   Note: BIOCYC: THIOESTER-RXN

Subsystem: acyl-CoA hydrolysis